AGORA2 Streptococcus mutans OMZ175: Vitamin B12 metabolism
Organism: Streptococcus mutans OMZ175
10 reactions and 1 gene.

1. adenosylcobyric acid synthase (glutamine-hydrolysing) (ADCYRS), EC 6.3.5.10
   Adenosyl cobyrinate diamide + 4 ATP + 4 L-glutamine + 4 H2O => adenosyl-cobyric acid + 4 ADP + 4 L-glutamate + 4 H+ + 4 phosphate  (cytosol)
   Genes: 857099.3.939.peg
   MetaNetX MNXR81554

2. Cobinamide adenyltransferase (CBIAT), EC 2.5.1.17
   ATP + Cobinamide + H+ <=> Adenosyl cobinamide + triphosphate(5-)  (cytosol)
   MetaNetX MNXR81868

3. Adenosyl cobinamide kinase (ADOCBIK), EC 2.7.1.156
   Adenosyl cobinamide + ATP => Adenosyl cobinamide phosphate + ADP + H+  (cytosol)
   MetaNetX MNXR81559

4. Adenosyl cobinamide phosphate guanyltransferase (ACBIPGT), EC 2.7.1.156
   Adenosyl cobinamide phosphate + GTP + H+ => Adenosine-GDP-cobinamide + Diphosphate  (cytosol)
   MetaNetX MNXR356

5. Adenosylcobalamin 5-phosphate synthase (ADOCBLS), EC 3.1.3.73
   Adenosine-GDP-cobinamide + N1-(alpha-D-ribosyl)-5,6-dimethylbenzimidazole => Adenosylcobalamin + GMP + H+  (cytosol)
   MetaNetX MNXR81563

6. protoporphyrinogen oxidase (anaerobic) (PPPGO3), EC 1.3.3.4
   3 Fumarate + Protoporphyrinogen IX => Protoporphyrin + 3 Succinate  (cytosol)
   MetaNetX MNXR69778

7. alpha-ribazole 5-phosphate phosphatase (RZ5PP), EC 3.1.3.-
   N1-(5-Phospho-alpha-D-ribosyl)-5,6-dimethylbenzimidazole + H2O => phosphate + N1-(alpha-D-ribosyl)-5,6-dimethylbenzimidazole  (cytosol)
   MetaNetX MNXR4671

8. uroporphyrinogen methyltransferase (UPP3MT), EC 2.1.1.107
   2 S-Adenosyl-L-methionine + Uroporphyrinogen III => 2 S-Adenosyl-L-homocysteine + dihydrosirohydrochlorin + H+  (cytosol)
   MetaNetX MNXR5286

9. sirohydrochlorin dehydrogenase (NAD) (SHCHD2), EC 1.3.1.76, 2.1.1.107
   dihydrosirohydrochlorin + NAD+ => H+ + NADH + sirohydrochlorin  (cytosol)
   MetaNetX MNXR69898

10. sirohydrochlorin ferrochelatase (SHCHF), EC 2.1.1.107, 1.3.1.76, 4.99.1.4
   Fe2+ + sirohydrochlorin => 3 H+ + Siroheme  (cytosol)
   MetaNetX MNXR69900